Cecum.out.p_ctg.gfa.seq.fa.len.circular.fa.152 (ParkinsonLab/ChickenGIT_modeling): L-valine degradation II
Organism: an organism or community that the file does not name
21 reactions and 5 genes.

- NAD + Ethanol <-> H+ + NADH + Acetaldehyde in the cytosol. Ethanol:NAD+ oxidoreductase (EC 1.1.1.1), encoded by Cecum_out_p_ctg_gfa_seq_fa_len_circular__583896_581326.
- NAD + Glycerol <-> H+ + NADH + D-Glyceraldehyde in the cytosol. Glycerol:NAD+ oxidoreductase (EC 1.1.1.1), encoded by Cecum_out_p_ctg_gfa_seq_fa_len_circular__583896_581326 or Cecum_out_p_ctg_gfa_seq_fa_len_circular__980662_979580.
- 2-Oxoglutarate + L-Leucine <-> L-Glutamate + 4MOP in the cytosol. L-Leucine:2-oxoglutarate aminotransferase (EC 2.6.1.42), encoded by Cecum_out_p_ctg_gfa_seq_fa_len_circular__747393_748379.
- 2-Oxoglutarate + L-Valine <-> L-Glutamate + 3-Methyl-2-oxobutanoate in the cytosol. L-Valine:2-oxoglutarate aminotransferase (EC 2.6.1.42), encoded by Cecum_out_p_ctg_gfa_seq_fa_len_circular__747393_748379.
- 2-Oxoglutarate + L-Isoleucine <-> L-Glutamate + 3MOP in the cytosol. L-Isoleucine:2-oxoglutarate aminotransferase (EC 2.6.1.42), encoded by Cecum_out_p_ctg_gfa_seq_fa_len_circular__747393_748379.
- H+ + 3MOP -> CO2 + 2-Methylbutanal in the cytosol. (3S)-3-Methyl-2-oxopentanoate carboxy-lyase (EC 4.1.1.72), no gene assigned.
- NAD + Retinol <-> H+ + NADH + Retinal in the cytosol. Retinol:NAD+ oxidoreductase (EC 1.1.1.1), encoded by Cecum_out_p_ctg_gfa_seq_fa_len_circular__583896_581326.
- H+ + NADH + Propanal <-> NAD + Optal in the cytosol. Propane-1,3-diol:NAD+ 1-oxidoreductase (EC 1.1.1.1), encoded by Cecum_out_p_ctg_gfa_seq_fa_len_circular__1288627_1287488 or Cecum_out_p_ctg_gfa_seq_fa_len_circular__355526_356671 or Cecum_out_p_ctg_gfa_seq_fa_len_circular__583896_581326.
- NAD + 2-phenylethanol <-> H+ + NADH + alpha-Tolualdehyde in the cytosol. Phenylethylalcohol:NAD+ oxidoreductase (EC 1.1.1.1), encoded by Cecum_out_p_ctg_gfa_seq_fa_len_circular__583896_581326.
- NAD + Tyrosol <-> H+ + NADH + 4-Hydroxyphenylacetaldehyde in the cytosol. 4-Hydroxyphenylethanol:NAD+ oxidoreductase (EC 1.1.1.1), encoded by Cecum_out_p_ctg_gfa_seq_fa_len_circular__583896_581326.
- NAD + 5beta-Cholestane-3alpha,7alpha,26-triol <-> H+ + NADH + 3alpha,7alpha-Dihydroxy-5beta-cholestan-26-al in the cytosol. rxn03282 (EC 1.1.1.1), encoded by Cecum_out_p_ctg_gfa_seq_fa_len_circular__583896_581326.
- NAD + 3,4-Dihydroxyphenylethyleneglycol <-> H+ + NADH + 3,4-Dihydroxymandelaldehyde in the cytosol. 3,4-Dihydroxyphenylethyleneglycol:NAD+ oxidoreductase (EC 1.1.1.1), encoded by Cecum_out_p_ctg_gfa_seq_fa_len_circular__583896_581326.
- NAD + Isoamyl alcohol <-> H+ + NADH + 3-Methylbutanal in the cytosol. 3-Methylbutanol:NAD(P) oxidoreductase (EC 1.1.1.1), encoded by Cecum_out_p_ctg_gfa_seq_fa_len_circular__583896_581326.
- NAD + 1-Naphthalenemethanol <-> H+ + NADH + 1-Naphthaldehyde in the cytosol. 1-hydroxymethylnaphthalene:NAD+ oxidoreductase (EC 1.1.1.1), encoded by Cecum_out_p_ctg_gfa_seq_fa_len_circular__583896_581326.
- NAD + (2-Naphthyl)methanol <-> H+ + NADH + 2-Naphthaldehyde in the cytosol. (2-naphthyl)methanol:NAD+ oxidoreductase (EC 1.1.1.1), encoded by Cecum_out_p_ctg_gfa_seq_fa_len_circular__583896_581326.
- H+ + NADH + Chloral hydrate -> H2O + NAD + Trichloroethanol in the cytosol. Trichloroethanol:NAD+ oxidoreductase (EC 1.1.1.1), encoded by Cecum_out_p_ctg_gfa_seq_fa_len_circular__583896_581326.
- H+ + NADH + Aldophosphamide <-> NAD + Alcophosphamide in the cytosol. alcophosphamide:NAD+ oxidoreductase (EC 1.1.1.1), encoded by Cecum_out_p_ctg_gfa_seq_fa_len_circular__583896_581326.
- NAD + 2-Phenyl-1,3-propanediol monocarbamate <-> H+ + NADH + 3-Carbamoyl-2-phenylpropionaldehyde in the cytosol. 2-phenyl-1,3-propanediol monocarbamate:NAD+ oxidoreductase (EC 1.1.1.1), encoded by Cecum_out_p_ctg_gfa_seq_fa_len_circular__583896_581326.
- NAD + 4-Hydroxy-5-phenyltetrahydro-1,3-oxazin-2-one <-> H+ + NADH + 5-Phenyl-1,3-oxazinane-2,4-dione in the cytosol. 4-hydroxy-5-phenyltetrahydro-1,3-oxazin-2-one:NAD+ oxidoreductase (EC 1.1.1.1), encoded by Cecum_out_p_ctg_gfa_seq_fa_len_circular__583896_581326.
- NAD + trans-3-Chloro-2-propene-1-ol <-> H+ + NADH + 3-Chloroallyl aldehyde in the cytosol. trans-3-Chloro-2-propene-1-ol:NAD+ oxidoreductase (EC 1.1.1.1), encoded by Cecum_out_p_ctg_gfa_seq_fa_len_circular__583896_581326.
- NAD + cis-3-Chloro-2-propene-1-ol <-> H+ + NADH + cis-3-Chloroallyl aldehyde in the cytosol. cis-3-Chloro-2-propene-1-ol:NAD+ oxidoreductase (EC 1.1.1.1), encoded by Cecum_out_p_ctg_gfa_seq_fa_len_circular__583896_581326.